Path2Models BMID000000140816: Vitamin B6 metabolism
Organism: Bifidobacterium longum subsp. longum (strain ATCC 15707 / DSM 20219 / JCM 1217 / NCTC 11818 / E194b)
9 reactions and 5 genes.
The model assigns no subsystems; reactions are grouped by the KEGG pathway of their KEGG reaction, so a group may be only a fragment of its pathway. Arrows are two-way because the pipeline did not curate directions.

1. ATP:pyridoxal 5'-phosphotransferase (MNXR4534_i), EC 2.7.1.35
   H(+) + pyridoxamine 5'-phosphate(1-) + ADP <-> ATP + pyridoxaminium(1+)  (intracellular)
   Genes: BLLJ_RS03545

2. pyridoxamine-5'-phosphate phosphohydrolase (MNXR3064_i), EC 3.1.3.74
   H2O + pyridoxamine 5'-phosphate(1-) <-> pyridoxaminium(1+) + phosphate  (intracellular)
   Genes: BLLJ_RS03545

3. ATP:pyridoxine 5'-phosphotransferase (MNXR4539_i), EC 2.7.1.-, 2.7.1.35
   H(+) + pyridoxine 5'-phosphate(2-) + ADP <-> ATP + pyridoxine  (intracellular)
   Genes: BLLJ_RS03545

4. pyridoxine-5'-phosphate phosphohydrolase (MNXR4141_i), EC 3.1.3.74
   H2O + pyridoxine 5'-phosphate(2-) <-> pyridoxine + phosphate  (intracellular)
   Genes: BLLJ_RS03545

5. O-Phospho-4-hydroxy-L-threonine phospho-lyase (adding water) (MNXR239_i), EC 4.2.3.1
   H2O + 4-(phosphonooxy)-L-threonine <-> 4-hydroxy-L-threonine + phosphate  (intracellular)
   Genes: thrC

6. O-Phospho-4-hydroxy-L-threonine:2-oxoglutarate aminotransferase (MNXR32039_i), EC 2.6.1.52
   2-oxoglutarate + 4-(phosphonooxy)-L-threonine <-> (R)-3-hydroxy-2-oxo-4-(phosphonatoooxy)butanoate + L-glutamate  (intracellular)
   Genes: serC

7. Pyridoxal 5-phosphate synthase (MNXR60414_i), EC 4.3.3.6
   H(+) + pyridoxal 5'-phosphate + 3 H2O + L-glutamate + phosphate <-> D-ribulose 5-phosphate(2-) + L-glutamine zwitterion + D-glyceraldehyde 3-phosphate  (intracellular)
   Genes: pdxT or pdxS

8. ATP:pyridoxal 5'-phosphotransferase (MNXR4538_i), EC 2.7.1.35
   H(+) + pyridoxal 5'-phosphate + ADP <-> ATP + pyridoxal  (intracellular)
   Genes: BLLJ_RS03545

9. pyridoxal-5'-phosphate phosphohydrolase (MNXR4543_i), EC 3.1.3.74
   pyridoxal + phosphate <-> pyridoxal 5'-phosphate + H2O  (intracellular)
   Genes: BLLJ_RS03545

Genes: pdxT, pdxS, BLLJ_RS03545, thrC, serC